Biotin metabolism in Escherichia coli O104 H4 str Ec11 4984
Subsystem of AGORA2 Escherichia coli O104 H4 str Ec11 4984, a genome-scale metabolic model of Escherichia coli O104 H4 str Ec11 4984, version 2.01. It holds 19 reactions and 12 genes.

1. 8-amino-7-oxononanoate synthase, EC 2.3.1.47
   L-alanine + H+ + Pimeloyl-CoA <=> 8-Amino-7-oxononanoate + CO2 + CoA  (cytosol)

2. adenosylmethionine-8-amino-7-oxononanoate transaminase, EC 2.6.1.62
   8-Amino-7-oxononanoate + S-Adenosyl-L-methionine <=> S-Adenosyl-4-methylthio-2-oxobutanoate + 7,8-Diaminononanoate  (cytosol)
   Genes: 1240761.3.4517.peg

3. dethiobiotin synthase, EC 6.3.3.3
   ATP + CO2 + 7,8-Diaminononanoate => ADP + Dethiobiotin + 3 H+ + phosphate  (cytosol)
   Genes: 1240761.3.353.peg or 1240761.3.4521.peg

4. Biotin synthase, EC 2.8.1.6
   S-Adenosyl-L-methionine + Dethiobiotin + Sulfur => Biotin + 5-Deoxyadenosine + H+ + L-methionine  (cytosol)
   Genes: 1240761.3.4518.peg

5. Biotin-amide amidohydrolase
   Biotin amide + H2O <=> Biotin + Ammonium  (cytosol)
   Genes: WP_001298964.1 or BAE68_RS15785

6. Biotin sulfoxide reductase, EC 1.-.-.-
   d-biotin d-sulfoxide + H+ + NADH => Biotin + H2O + NAD+  (cytosol)
   Genes: BAE68_RS13300

7. Biotin sulfoxide reductase, EC 1.-.-.-
   d-biotin d-sulfoxide + H+ + NADPH => Biotin + H2O + NADP+  (cytosol)
   Genes: BAE68_RS13300

8. biotin-carboxyl-carrier-protein:carbon-dioxide ligase (ADP-forming)
   Holocarboxylase (biotin covalent bound to Lys residue of apoC) + ATP + Bicarbonate => ADP + Carboxybiotin-carboxyl-carrier protein + H+ + phosphate  (cytosol)
   Genes: (BAE68_RS11670 and unknown gene and BAE68_RS15860 and BAE68_RS11675) or WP_000815551.1

9. Biotinidase (Biotin), EC 3.5.1.12
   Biocytin + H2O => Biotin + L-lysine  (cytosol)
   Genes: BAE68_RS15785 or WP_001298964.1

10. Malonyl-CoA methyltransferase BioC, EC 2.1.1.197
   S-Adenosyl-L-methionine + Malonyl-CoA => S-Adenosyl-L-homocysteine + Malonyl-CoA methyl ester  (cytosol)

11. Malonyl-CoA condensation catalyzed by FabH
   H+ + Malonyl-[acyl-carrier protein] + Malonyl-CoA methyl ester => 3-ketoglutaryl-ACP methyl ester + CO2 + CoA  (cytosol)

12. 3-ketoacyl-ACP-reductase (FabG)
   3-ketoglutaryl-ACP methyl ester + H+ + NADPH => 3-hydroxyglutaryl-ACP methyl ester + NADP+  (cytosol)

13. 3-hydroxyacyl-ACP-dehydratase (FabZ)
   3-hydroxyglutaryl-ACP methyl ester => Enoylglutaryl-ACP methyl ester + H2O  (cytosol)

14. Enoyl-ACP-reductase (FabI)
   Enoylglutaryl-ACP methyl ester + H+ + NADPH => Glutaryl-ACP methyl ester + NADP+  (cytosol)

15. Glutaryl-ACP condensation catalyzed by FabB or FabF
   Glutaryl-ACP methyl ester + H+ + Malonyl-[acyl-carrier protein] => 3-ketopimeloyl-ACP methyl ester + acyl carrier protein + CO2  (cytosol)

16. 3-ketoacyl-ACP-reductase (FabG)
   3-ketopimeloyl-ACP methyl ester + H+ + NADPH => 3-hydroxypimeloyl-ACP methyl ester + NADP+  (cytosol)

17. 3-hydroxyacyl-ACP-dehydratase (FabZ)
   3-hydroxypimeloyl-ACP methyl ester => Enoylpimeloyl-ACP methyl ester + H2O  (cytosol)

18. Enoyl-ACP-reductase (FabI)
   Enoylpimeloyl-ACP methyl ester + H+ + NADPH => NADP+ + Pimeloyl-ACP methyl ester  (cytosol)

19. Cleavage of ester from pimeloyl-ACP methyl ester (BioH), EC 3.1.1.85
   H2O + Pimeloyl-ACP methyl ester => H+ + methanol + Pimeloyl-ACP  (cytosol)
   Genes: 1240761.3.2467_4.peg

Genes: 1240761.3.4517.peg, WP_001298964.1, BAE68_RS15785, BAE68_RS13300, BAE68_RS11670, BAE68_RS15860, BAE68_RS11675, WP_000815551.1, 1240761.3.4518.peg, 1240761.3.353.peg, 1240761.3.4521.peg, 1240761.3.2467_4.peg